AGORA2 Streptococcus agalactiae FSL S3 001: Fatty acid oxidation
Organism: Streptococcus agalactiae FSL S3 001
11 reactions and 11 genes.

1. acetyl-CoA C-acyltransferase (butanoyl-CoA) (r), EC 2.3.1.16
   Acetyl-CoA + Butanoyl-CoA <=> 3-Oxohexanoyl-CoA + Coenzyme A  (cytosol)
   Genes: SAG0047_RS117960 or (WP_000796105.1 or SAG0047_RS117960)
   MetaNetX MNXR343

2. acetyl-CoA C-acyltransferase (hexanoyl-CoA) (r), EC 2.3.1.16
   Acetyl-CoA + Hexanoyl-CoA (n-C6:0CoA) <=> 3-Oxooctanoyl-CoA + Coenzyme A  (cytosol)
   Genes: SAG0047_RS117960
   MetaNetX MNXR344

3. acetyl-CoA C-acyltransferase (octanoyl-CoA) (r), EC 2.3.1.16
   Acetyl-CoA + Octanoyl-CoA (n-C8:0CoA) <=> 3-Oxodecanoyl-CoA + Coenzyme A  (cytosol)
   Genes: SAG0047_RS117960
   MetaNetX MNXR345

4. acetyl-CoA C-acyltransferase (decanoyl-CoA) (r), EC 2.3.1.16
   Acetyl-CoA + Decanoyl-CoA (n-C10:0CoA) <=> 3-Oxododecanoyl-CoA + Coenzyme A  (cytosol)
   Genes: SAG0047_RS117960
   MetaNetX MNXR346

5. acetyl-CoA C-acyltransferase (dodecanoyl-CoA) (r), EC 2.3.1.16
   Acetyl-CoA + Dodecanoyl-CoA (n-C12:0CoA) <=> 3-Oxotetradecanoyl-CoA + Coenzyme A  (cytosol)
   Genes: SAG0047_RS117960
   MetaNetX MNXR347

6. acetyl-CoA C-acyltransferase (tetradecanoyl-CoA) (r), EC 2.3.1.16
   Acetyl-CoA + Tetradecanoyl-CoA (n-C14:0CoA) <=> 3-oxopalmitoyl-CoA(4-) + Coenzyme A  (cytosol)
   Genes: SAG0047_RS117960
   MetaNetX MNXR348

7. Acetyl Coenzyme A Acp Transacylase, EC 2.3.1.38
   acyl carrier protein + Acetyl-CoA <=> Acetyl-ACP + Coenzyme A  (cytosol)
   Genes: (SAG0047_RS113615 or SAG0047_RS120595) and SAG0047_RS113590
   MetaNetX MNXR35617

8. (3S)-3-Hydroxyacyl-CoA:NAD+ oxidoreductase
   (S)-3-Hydroxyacyl-CoA + Nicotinamide adenine dinucleotide <=> 3-Oxoacyl-CoA + proton + Nicotinamide adenine dinucleotide - reduced  (cytosol)
   Genes: SAG0047_RS115315

9. (S)-3-Hydroxybutanoyl-CoA:NADP+ oxidoreductase
   3-Hydroxybutanoyl-CoA + Nicotinamide adenine dinucleotide phosphate <=> Acetoacetyl-CoA + 2 proton + Nicotinamide adenine dinucleotide phosphate - reduced  (cytosol)
   Genes: SAG0047_RS115315 or WP_000153115.1

10. Malonyl Coenzyme A-Acp Transacylase, EC 2.3.1.85
   acyl carrier protein + Malonyl-CoA <=> Coenzyme A + Malonyl-[acyl-carrier protein]  (cytosol)
   Genes: fabD [WP_001044779.1] or SAG0047_RS113605
   MetaNetX MNXR35619

11. Palmitoyl-CoA:retinol O-acyltransferase
   O2 + Palmitoyl-CoA (n-C16:0CoA) + All-trans-Retinol => Retinyl Palmitate + Coenzyme A + Water  (cytosol)
   Genes: SAG0047_RS111240 or WP_032455382.1

Genes: SAG0047_RS117960, WP_000796105.1, SAG0047_RS113615, SAG0047_RS120595, SAG0047_RS113590, SAG0047_RS115315, WP_000153115.1, fabD, SAG0047_RS113605, SAG0047_RS111240, WP_032455382.1